Cysteine and methionine metabolism in Lacticaseibacillus rhamnosus
Subsystem of Lactobacillus rhamnosus strain BPL15 (Tjmoutinho/Lactobacillus), a genome-scale metabolic model of Lacticaseibacillus rhamnosus. It holds 9 reactions and 12 genes.
The model file names no subsystems; reactions are grouped by the subsystem or pathway that their identifiers have in BiGG, VMH, KEGG or MetaCyc, so a group may be only a fragment of its pathway.

- H2O + 5-Methylthioadenosine <=> Adenine + 5-Methylthio-D-ribose in the cytosol. Methylthioadenosine methylthioribohydrolase (EC 3.2.2.16, 3.2.2.9), encoded by 47715__SBML_DOTwSBML_DOT__peg_._2445 and 47715__SBML_DOTwSBML_DOT__peg_._2445.
- H2O + S-Adenosyl-homocysteine <=> Adenine + S-Ribosylhomocysteine in the cytosol. S-Adenosyl-L-homocysteine homocysteinylribohydrolase (EC 3.2.2.9), encoded by 47715__SBML_DOTwSBML_DOT__peg_._2445 and 47715__SBML_DOTwSBML_DOT__peg_._2445.
- Homocysteine + 5-Methyltetrahydropteroyltri-L-glutamate <=> L-Methionine + Tetrahydropteroyltri-L-glutamate in the cytosol. 5-Methyltetrahydropteroyltri-L-glutamate:L-homocysteine S-methyltransferase (EC 2.1.1.14), encoded by 47715__SBML_DOTwSBML_DOT__peg_._228.
- H2O + ATP + L-Methionine => Phosphate + PPi + S-Adenosyl-L-methionine + H+ in the cytosol. ATP:L-methionine S-adenosyltransferase (EC 2.5.1.6), encoded by 47715__SBML_DOTwSBML_DOT__peg_._2946.
- L-Glutamate + 4-methylthio 2-oxobutyrate <=> 2-Oxoglutarate + L-Methionine in the cytosol. 2-keto-4-methylthiobutyrate transamination (EC 2.6.1.5, 2.6.1.57), encoded by 47715__SBML_DOTwSBML_DOT__peg_._844.
- NAD + 3-Mercaptolactate <=> NADH + H+ + Mercaptopyruvate in the cytosol. 3-Mercaptolactate:NAD+ oxidoreductase (EC 1.1.1.27), encoded by 47715__SBML_DOTwSBML_DOT__peg_._1153 or 47715__SBML_DOTwSBML_DOT__peg_._1224 or 47715__SBML_DOTwSBML_DOT__peg_._217 or 47715__SBML_DOTwSBML_DOT__peg_._2422.
- Succinyl-CoA + L-Homoserine => CoA + O-Succinyl-L-homoserine in the cytosol. Succinyl-CoA:L-homoserine O-succinyltransferase (EC 2.3.1.46), encoded by 47715__SBML_DOTwSBML_DOT__peg_._254.
- H2S + O-Acetyl-L-serine => Acetate + L-Cysteine in the cytosol. O3-acetyl-L-serine:hydrogen-sulfide 2-amino-2-carboxyethyltransferase (EC 2.5.1.47, 2.5.1.65), encoded by 47715__SBML_DOTwSBML_DOT__peg_._253.
- H2O + L-Cysteine => NH3 + Pyruvate + H+ + H2S in the cytosol. L-Cysteine hydrogen-sulfide-lyase (deaminating; pyruvate-forming) (EC 4.1.99.1, 4.4.1.1, 4.4.1.28), encoded by 47715__SBML_DOTwSBML_DOT__peg_._250 or 47715__SBML_DOTwSBML_DOT__peg_._2928.